Phenylalanine, tyrosine and tryptophan biosynthesis - Staphylococcus aureus subsp. aureus NCTC8325
KEGG pathway sao00400
Organism: Staphylococcus aureus subsp. aureus NCTC8325 (Prokaryotes > Bacteria > Bacilli > Staphylococcus)
The steps and any description are KEGG's general ones. This genome's genes are matched to them by orthology.
Class: Metabolism > Amino acid metabolism

[Shikimate pathway, phosphoenolpyruvate + erythrose-4P => chorismate (module M00022, complete in this genome)]
1) Phosphoenolpyruvate + D-Erythrose 4-phosphate => 2-Dehydro-3-deoxy-D-arabino-heptonate 7-phosphate. Phosphoenolpyruvate + D-Erythrose 4-phosphate + H2O <=> 2-Dehydro-3-deoxy-D-arabino-heptonate 7-phosphate + Orthophosphate (R01826, EC 2.5.1.54). Catalysed by 3-deoxy-7-phosphoheptulonate synthase / chorismate mutase: SAOUHSC_01852.
2) 2-Dehydro-3-deoxy-D-arabino-heptonate 7-phosphate => 3-Dehydroquinate. 2-Dehydro-3-deoxy-D-arabino-heptonate 7-phosphate <=> 3-Dehydroquinate + Orthophosphate (R03083, EC 4.2.3.4). Catalysed by 3-dehydroquinate synthase: aroB (SAOUHSC_01482).
3) 3-Dehydroquinate <=> 3-Dehydroshikimate. 3-Dehydroquinate <=> 3-Dehydroshikimate + H2O (R03084, EC 4.2.1.10). Catalysed by 3-dehydroquinate dehydratase I: SAOUHSC_00832.
4) 3-Dehydroshikimate <=> Shikimate. Shikimate + NADP+ <=> 3-Dehydroshikimate + NADPH + H+ (R02413, EC 1.1.1.25). Catalysed by shikimate dehydrogenase: SAOUHSC_01699.
5) Shikimate => Shikimate 3-phosphate. ATP + Shikimate <=> ADP + Shikimate 3-phosphate (R02412, EC 2.7.1.71). Catalysed by shikimate kinase: SAOUHSC_01635.
6) Shikimate 3-phosphate <=> 5-O-(1-Carboxyvinyl)-3-phosphoshikimate. Phosphoenolpyruvate + Shikimate 3-phosphate <=> Orthophosphate + 5-O-(1-Carboxyvinyl)-3-phosphoshikimate (R03460, EC 2.5.1.19). Catalysed by 3-phosphoshikimate 1-carboxyvinyltransferase: SAOUHSC_01481.
7) 5-O-(1-Carboxyvinyl)-3-phosphoshikimate => Chorismate. 5-O-(1-Carboxyvinyl)-3-phosphoshikimate <=> Chorismate + Orthophosphate (R01714, EC 4.2.3.5). Catalysed by chorismate synthase: SAOUHSC_01483.

[Tryptophan biosynthesis, chorismate => tryptophan (module M00023, complete in this genome)]
1) Chorismate => Anthranilate. Chorismate + Ammonia <=> Anthranilate + Pyruvate + H2O (R00985, EC 4.1.3.27). Catalysed by anthranilate synthase component I: SAOUHSC_01366; anthranilate synthase component II: SAOUHSC_01367. Alternatively: Chorismate + L-Glutamine <=> Anthranilate + Pyruvate + L-Glutamate (R00986, EC 4.1.3.27). Catalysed by anthranilate synthase component I: SAOUHSC_01366; anthranilate synthase component II: SAOUHSC_01367.
2) Anthranilate <=> N-(5-Phospho-D-ribosyl)anthranilate. N-(5-Phospho-D-ribosyl)anthranilate + Diphosphate <=> Anthranilate + 5-Phospho-alpha-D-ribose 1-diphosphate (R01073, EC 2.4.2.18). Catalysed by anthranilate phosphoribosyltransferase: trpD (SAOUHSC_01368).
3) N-(5-Phospho-D-ribosyl)anthranilate <=> 1-(2-Carboxyphenylamino)-1-deoxy-D-ribulose 5-phosphate (R03509, EC 5.3.1.24). Catalysed by phosphoribosylanthranilate isomerase: SAOUHSC_01370.
4) 1-(2-Carboxyphenylamino)-1-deoxy-D-ribulose 5-phosphate <=> Indoleglycerol phosphate. 1-(2-Carboxyphenylamino)-1-deoxy-D-ribulose 5-phosphate <=> Indoleglycerol phosphate + CO2 + H2O (R03508, EC 4.1.1.48). Catalysed by indole-3-glycerol phosphate synthase: trpC (SAOUHSC_01369).
5) Indoleglycerol phosphate <=> L-Tryptophan. L-Serine + Indoleglycerol phosphate <=> L-Tryptophan + D-Glyceraldehyde 3-phosphate + H2O (R02722, EC 4.2.1.20). Catalysed by tryptophan synthase alpha chain: trpA (SAOUHSC_01372); tryptophan synthase beta chain: SAOUHSC_01371.

[Phenylalanine biosynthesis, chorismate => phenylpyruvate => phenylalanine (module M00024, partly present)]
1) Chorismate <=> Prephenate (R01715, EC 5.4.99.5). Catalysed by chorismate mutase: SAOUHSC_01752; 3-deoxy-7-phosphoheptulonate synthase / chorismate mutase: SAOUHSC_01852.
2) Prephenate => Phenylpyruvate. Prephenate <=> Phenylpyruvate + H2O + CO2 (R01373, EC 4.2.1.51). Catalysed by prephenate dehydratase: SAOUHSC_02135.
3) Phenylpyruvate <=> L-Phenylalanine. L-Phenylalanine + 2-Oxoglutarate <=> Phenylpyruvate + L-Glutamate (R00694, EC 2.6.1.9). Catalysed by histidinol-phosphate aminotransferase: SAOUHSC_00733, SAOUHSC_03012.

[Tyrosine biosynthesis, chorismate => HPP => tyrosine (module M00025, partly present)]
1) Chorismate <=> Prephenate. Reaction R01715 (SAOUHSC_01752, SAOUHSC_01852), as in step 1 of module M00024.
2) Prephenate <=> 3-(4-Hydroxyphenyl)pyruvate. Prephenate + NAD+ <=> 3-(4-Hydroxyphenyl)pyruvate + CO2 + NADH + H+ (R01728, EC 1.3.1.12). Catalysed by prephenate dehydrogenase: SAOUHSC_01364.
3) 3-(4-Hydroxyphenyl)pyruvate <=> L-Tyrosine. L-Tyrosine + 2-Oxoglutarate <=> 3-(4-Hydroxyphenyl)pyruvate + L-Glutamate (R00734, EC 2.6.1.9). Catalysed by histidinol-phosphate aminotransferase: SAOUHSC_00733, SAOUHSC_03012.

[Further reactions]
  L-Arogenate => L-Phenylalanine. L-Arogenate <=> L-Phenylalanine + H2O + CO2 (R00691, EC 4.2.1.51). Catalysed by prephenate dehydratase: SAOUHSC_02135.
  Indoleglycerol phosphate <=> Indole. Indoleglycerol phosphate <=> Indole + D-Glyceraldehyde 3-phosphate (R02340, EC 4.2.1.20). Catalysed by tryptophan synthase alpha chain: trpA; tryptophan synthase beta chain: SAOUHSC_01371.
  Indole => L-Tryptophan. L-Serine + Indole <=> L-Tryptophan + H2O (R00674, EC 4.2.1.20). Catalysed by tryptophan synthase alpha chain: trpA; tryptophan synthase beta chain: SAOUHSC_01371.

[Compounds on the reference map, across all species]
Phosphoenolpyruvate; L-Tryptophan; L-Phenylalanine; L-Tyrosine; Anthranilate; 5-Phospho-alpha-D-ribose 1-diphosphate; Phenylpyruvate; 3,4-Dihydroxybenzoate; Chorismate; Prephenate; D-Erythrose 4-phosphate; Quinate; D-Fructose 1,6-bisphosphate; L-Aspartate 4-semialdehyde; Indole; Shikimate; 3-Hydroxybenzoate; L-Arogenate; 3-Dehydroquinate; D-Fructose 1-phosphate; 3-(4-Hydroxyphenyl)pyruvate; 5-O-(1-Carboxyvinyl)-3-phosphoshikimate; 1-(2-Carboxyphenylamino)-1-deoxy-D-ribulose 5-phosphate; 3-Dehydroshikimate; Shikimate 3-phosphate; Indoleglycerol phosphate; N-(5-Phospho-D-ribosyl)anthranilate; 2-Dehydro-3-deoxy-D-arabino-heptonate 7-phosphate; 6-Deoxy-5-ketofructose 1-phosphate; 2-Amino-3,7-dideoxy-D-threo-hept-6-ulosonic acid; L-Homophenylalanine; 2-Oxo-4-phenylbutyric acid; 2-Benzylmalic acid; 3-Benzylmalic acid; (4R,5R)-4,5-Dihydroxycyclohexa-1(6),2-diene-1-carboxylate

[Modules complete in this genome]
  Shikimate pathway, phosphoenolpyruvate + erythrose-4P => chorismate (M00022)
  Tryptophan biosynthesis, chorismate => tryptophan (M00023)

[Related pathways]
  Glycolysis / Gluconeogenesis; Pentose phosphate pathway; Ubiquinone and other terpenoid-quinone biosynthesis; Tyrosine metabolism; Phenylalanine metabolism; Benzoate degradation; Tryptophan metabolism; Carbon fixation by Calvin cycle; Folate biosynthesis
